Model Exported from COBRA Toolbox (emilpaulitz/PCM): Histidine metabolism
Organism: an organism or community that the file does not name
17 reactions and 9 genes.

reaction | equation | compartment | EC | gene rule | PMID
S-adenosyl-L-methionine:L-histidine N-methyltransferase | L-Histidine + S-Adenosylmethionine -> H+, proton + N(pi)-Methyl-L-histidine + Adenosylhomocysteine | chloroplast | - | ATZin9_1G57460 | -
1-(5-phospho-D-ribosyl)-ATP:diphosphate phospho-alpha-D-ribosyl-transferase (reversible) | Adenosine 5-triphosphate + 6 H+, proton + 5-Phosphoribosyl 1-pyrophosphate -> Diphosphate, Pyrophosphate + 1-(5-Phospho-D-ribosyl)-ATP | chloroplast | 2.4.2.17 | ATZin9_1G18670 | -
1-(5-phospho-D-ribosyl)-ATP:diphosphate phospho-alpha-D-ribosyl-transferase | Diphosphate, Pyrophosphate + 1-(5-Phospho-D-ribosyl)-ATP -> Adenosine 5-triphosphate + 6 H+, proton + 5-Phosphoribosyl 1-pyrophosphate | chloroplast | 2.4.2.17 | ATZin9_1G18670 | -
1-(5-phospho-D-ribosyl)-ATP:diphosphate phospho-alpha-D-ribosyl-transferase (reversible) | Adenosine 5-triphosphate + 6 H+, proton + 5-Phosphoribosyl 1-pyrophosphate -> Diphosphate, Pyrophosphate + 1-(5-Phospho-D-ribosyl)-ATP | chloroplast | 2.4.2.17 | ATZin9_1G51940 | -
1-(5-phospho-D-ribosyl)-ATP:diphosphate phospho-alpha-D-ribosyl-transferase | Diphosphate, Pyrophosphate + 1-(5-Phospho-D-ribosyl)-ATP -> Adenosine 5-triphosphate + 6 H+, proton + 5-Phosphoribosyl 1-pyrophosphate | chloroplast | 2.4.2.17 | ATZin9_1G51940 | -
5-Amino-2-oxopentanoate:2-oxoglutarate aminotransferase | alpha-Ketoglutarate, 2-Oxoglutarate + H+, proton + L-Histidinol phosphate -> Glutamate + 3-(Imidazol-4-yl)-2-oxopropyl phosphate | chloroplast | 2.6.1.9 | ATZin9_1G63880 | -
5-Amino-2-oxopentanoate:2-oxoglutarate aminotransferase (reversible) | Glutamate + 3-(Imidazol-4-yl)-2-oxopropyl phosphate -> alpha-Ketoglutarate, 2-Oxoglutarate + H+, proton + L-Histidinol phosphate | chloroplast | 2.6.1.9 | ATZin9_1G63880 | -
L-histidinol-phosphate phosphohydrolase | H2O, water + L-Histidinol phosphate -> Orthophosphate + 2 H+, proton + L-histidinol | chloroplast | 3.1.3.15 | - | -
Phosphoribosyl-ATP pyrophosphohydrolase | H2O, water + 1-(5-Phospho-D-ribosyl)-ATP -> Diphosphate, Pyrophosphate + 3 H+, proton + Phosphoribosyl-AMP | chloroplast | 3.6.1.31 | - | -
1-(5-phospho-D-ribosyl)-AMP 1,6-hydrolase | H2O, water + Phosphoribosyl-AMP -> 5-(5-Phospho-D-ribosylaminoformimino)-1-(5-phosphoribosyl)-imidazole-4-carboxamide | chloroplast | 3.5.4.19 | - | -
N-(5'-phospho-D-ribosylformimino)-5-amino-1- (5''-phospho-D-ribosyl)-4-imidazolecarboxamide ketol-isomerase; | 5-(5-Phospho-D-ribosylaminoformimino)-1-(5-phosphoribosyl)-imidazole-4-carboxamide -> N-(5'-Phospho-D-1'-ribulosylformimino)-5-amino-1-(5''-phospho-D-ribosyl)-4-imidazolecarboxamide | chloroplast | 5.3.1.16 | - | -
5-[(5-phospho-1-deoxy-D-ribulos-1-ylamino)methylideneamino]-1-(5-phospho-beta-D-ribosyl)imidazole-4-carboxamide D-erythro-1-(imidazol-4-yl)glycerol 3-phosphate-lyase (L-glutamine-hydrolysing; 5-amino-1-(5-phospho-beta-D-ribosyl)imidazole-4-carboxamide-forming) | Glutamine + N-(5'-Phospho-D-1'-ribulosylformimino)-5-amino-1-(5''-phospho-D-ribosyl)-4-imidazolecarboxamide -> Glutamate + 3 H+, proton + D-erythro-1-(Imidazol-4-yl)glycerol 3-phosphate + 5-amino-1-(5-phospho-D-ribosyl)imidazole-4-carboxamide | chloroplast | 4.3.2.10 | ATZin9_4G34320 | -
D-erythro-1-(Imidazol-4-yl)glycerol 3-phosphate hydro-lyase | D-erythro-1-(Imidazol-4-yl)glycerol 3-phosphate -> H2O, water + 3-(Imidazol-4-yl)-2-oxopropyl phosphate | chloroplast | 4.2.1.19 | ATZin9_3G31610 | -
D-erythro-1-(Imidazol-4-yl)glycerol 3-phosphate hydro-lyase | D-erythro-1-(Imidazol-4-yl)glycerol 3-phosphate -> H2O, water + 3-(Imidazol-4-yl)-2-oxopropyl phosphate | chloroplast | 4.2.1.19 | ATZin9_4G22650 | -
S-adenosyl-L-methionine:L-histidine N-methyltransferase | L-Histidine + S-Adenosylmethionine -> H+, proton + N(pi)-Methyl-L-histidine + Adenosylhomocysteine | chloroplast | - | ATZin9_3G58090 | -
S-adenosyl-L-methionine:L-histidine N-methyltransferase | L-Histidine + S-Adenosylmethionine -> H+, proton + N(pi)-Methyl-L-histidine + Adenosylhomocysteine | chloroplast | - | ATZin9_5G28390 | -
L-histidine carboxy-lyase (histamine-forming) | L-Histidine -> Histamine + CO2, carbon dioxide | chloroplast | - | - | -